One subsystem of Lactobacillus silagei JCM 19001 (Tjmoutinho/Lactobacillus), a genome-scale metabolic model of Secundilactobacillus silagei JCM 19001: 8 reactions and 7 genes.
The model file names no subsystems; reactions are grouped by the subsystem or pathway that their identifiers have in BiGG, VMH, KEGG or MetaCyc, so a group may be only a fragment of its pathway.

reaction | equation | compartment | EC | gene rule | PMID
Acetyl-L,L-diaminopimelate aminotransferase | 2-Oxoglutarate + N-acetyl-LL-2,6-diaminopimelate ⇌ L-Glutamate + L-2-Acetamido-6-oxopimelate | cytosol | 2.6.1.- | 1302250_._3_._peg_._1 | -
Acetyl-CoA:L-2,3,4,5-tetrahydrodipicolinate N2-acetyltransferase | H2O + Acetyl-CoA + tetrahydrodipicolinate ⇌ CoA + L-2-Acetamido-6-oxopimelate | cytosol | 2.3.1.89 | 1302250_._3_._peg_._33 or 1302250_._3_._peg_._34 | -
N6-Acetyl-LL-2,6-diaminoheptanedioate amidohydrolase | H2O + N-acetyl-LL-2,6-diaminopimelate ⇌ Acetate + LL-2,6-Diaminopimelate | cytosol | 3.5.1.47 | 1302250_._3_._peg_._35 or 1302250_._3_._peg_._36 | -
LL-2,6-Diaminoheptanedioate 2-epimerase | LL-2,6-Diaminopimelate ⇌ meso-2,6-Diaminopimelate | cytosol | 5.1.1.7 | 1302250_._3_._peg_._28 | -
meso-2,6-diaminoheptanedioate carboxy-lyase (L-lysine-forming) | H+ + meso-2,6-Diaminopimelate ⇌ CO2 + L-Lysine | cytosol | 4.1.1.20 | 1302250_._3_._peg_._31 | -
UDP-N-acetylmuramoyl-L-alanyl-D-glutamate:(L)-meso-2,6-diaminoheptanedioate gamma-ligase (ADP-forming) | ATP + meso-2,6-Diaminopimelate + UDP-N-acetylmuramoyl-L-alanyl-D-glutamate → ADP + Phosphate + H+ + UDP-N-acetylmuramoyl-L-alanyl-D-gamma-glutamyl-meso-2-6-diaminopimelate | cytosol | 6.3.2.13 | - | -
UDP-N-acetylmuramoyl-L-alanyl-D-glutamyl-meso-2,6-diaminoheptanedioate:D-alanyl-D-alanine ligase(ADP-forming) | ATP + Ala-Ala + UDP-N-acetylmuramoyl-L-alanyl-D-gamma-glutamyl-meso-2-6-diaminopimelate → ADP + Phosphate + H+ + UDP-N-acetylmuramoyl-L-alanyl-D-glutamyl-6-carboxy-L-lysyl-D-alanyl- D-alanine | cytosol | 6.3.2.10, 6.3.2.15 | - | -
rxn03012 | L-2-Amino-6-oxopimelate → H2O + H+ + tetrahydrodipicolinate | cytosol | 3.5.99.- | - | -

Genes: 1302250_._3_._peg_._1, 1302250_._3_._peg_._33, 1302250_._3_._peg_._34, 1302250_._3_._peg_._28, 1302250_._3_._peg_._35, 1302250_._3_._peg_._36, 1302250_._3_._peg_._31

Subsystem: Lysine biosynthesis